A KEGG organism pathway
Organism: Eutypa lata (Eukaryotes > Fungi > Ascomycetes > Sordariomycetes)
Genes are placed on KEGG's reference pathway by orthology. The organism may not use every step.
Only part of this genome's gene assignments is listed here. (part 2 of 10)

[Reaction sequence 7]
(5) Glycerone phosphate <=> D-Glyceraldehyde 3-phosphate. D-Glyceraldehyde 3-phosphate <=> Glycerone phosphate (R01015, EC 5.3.1.1). Catalysed by triosephosphate isomerase (TIM): UCREL1_8308, UCREL1_9083.
(6) D-Glyceraldehyde 3-phosphate <=> 3-Phospho-D-glyceroyl phosphate. D-Glyceraldehyde 3-phosphate + Orthophosphate + NAD+ <=> 3-Phospho-D-glyceroyl phosphate + NADH + H+ (R01061, EC 1.2.1.12). Catalysed by glyceraldehyde 3-phosphate dehydrogenase (phosphorylating): UCREL1_6357.
(7) 3-Phospho-D-glyceroyl phosphate <=> 3-Phospho-D-glycerate. ATP + 3-Phospho-D-glycerate <=> ADP + 3-Phospho-D-glyceroyl phosphate (R01512, EC 2.7.2.3). Catalysed by phosphoglycerate kinase: UCREL1_4443.
(8) 3-Phospho-D-glycerate <=> 2-Phospho-D-glycerate. 2-Phospho-D-glycerate <=> 3-Phospho-D-glycerate (R01518, EC 5.4.2.12). Catalysed by 2,3-bisphosphoglycerate-independent phosphoglycerate mutase: UCREL1_7434.
(9) 2-Phospho-D-glycerate <=> Phosphoenolpyruvate. 2-Phospho-D-glycerate <=> Phosphoenolpyruvate + H2O (R00658, EC 4.2.1.11). Catalysed by enolase 1/2/3: UCREL1_4680.
(10) Phosphoenolpyruvate <=> Pyruvate. ATP + Pyruvate <=> ADP + Phosphoenolpyruvate (R00200, EC 2.7.1.40). Catalysed by pyruvate kinase: UCREL1_1553.

[Reaction sequence 8 (genes listed for only part of it)]
(1) 2-Oxoglutarate + Acetyl-CoA <=> (R)-2-Hydroxybutane-1,2,4-tricarboxylate. Acetyl-CoA + H2O + 2-Oxoglutarate <=> (R)-2-Hydroxybutane-1,2,4-tricarboxylate + CoA (R00271, EC 2.3.3.14). Catalysed by homocitrate synthase: UCREL1_11150.
(2) (R)-2-Hydroxybutane-1,2,4-tricarboxylate <=> (Z)-But-1-ene-1,2,4-tricarboxylate. Reaction R03444.
(3) (Z)-But-1-ene-1,2,4-tricarboxylate <=> Homoisocitrate. Homoisocitrate <=> (Z)-But-1-ene-1,2,4-tricarboxylate + H2O (R04371, EC 4.2.1.36). Catalysed by homoaconitate hydratase: UCREL1_5880.
(4) Homoisocitrate <=> 2-Oxoadipate. Homoisocitrate + NAD+ <=> 2-Oxoadipate + CO2 + NADH + H+ (R01934, EC 1.1.1.87). Catalysed by homoisocitrate dehydrogenase: UCREL1_9930.
(5) 2-Oxoadipate <=> L-2-Aminoadipate. L-2-Aminoadipate + 2-Oxoglutarate <=> 2-Oxoadipate + L-Glutamate (R01939, EC 2.6.1.39). Catalysed by aromatic amino acid aminotransferase I / 2-aminoadipate transaminase: UCREL1_11541.
(6) L-2-Aminoadipate <=> L-2-Aminoadipate adenylate. L-2-Aminoadipate + ATP <=> L-2-Aminoadipate adenylate + Diphosphate (R03098, EC 1.2.1.95). Catalysed by L-2-aminoadipate reductase: UCREL1_11578.
(7) L-2-Aminoadipate adenylate <=> alpha-Aminoadipoyl-S-acyl enzyme. L-2-Aminoadipate adenylate + Holo-Lys2 <=> alpha-Aminoadipoyl-S-acyl enzyme + AMP (R04863, EC 1.2.1.95). Catalysed by L-2-aminoadipate reductase: UCREL1_11578.
(8) alpha-Aminoadipoyl-S-acyl enzyme <=> L-2-Aminoadipate 6-semialdehyde. alpha-Aminoadipoyl-S-acyl enzyme + NADPH + H+ <=> L-2-Aminoadipate 6-semialdehyde + Holo-Lys2 + NADP+ (R04390, EC 1.2.1.95). Catalysed by L-2-aminoadipate reductase: UCREL1_11578.
(9) L-2-Aminoadipate 6-semialdehyde <=> N6-(L-1,3-Dicarboxypropyl)-L-lysine. N6-(L-1,3-Dicarboxypropyl)-L-lysine + NADP+ + H2O <=> L-Glutamate + L-2-Aminoadipate 6-semialdehyde + NADPH + H+ (R02315, EC 1.5.1.10). Catalysed by saccharopine dehydrogenase (NADP+, L-glutamate forming): UCREL1_7945, UCREL1_8042.
(10) N6-(L-1,3-Dicarboxypropyl)-L-lysine <=> L-Lysine. N6-(L-1,3-Dicarboxypropyl)-L-lysine + NAD+ + H2O <=> L-Lysine + 2-Oxoglutarate + NADH + H+ (R00715, EC 1.5.1.7). Catalysed by saccharopine dehydrogenase (NAD+, L-lysine forming): UCREL1_5874.

[Reaction sequence 9 (genes listed for only part of it)]
(1) L-Aspartate <=> 4-Phospho-L-aspartate. ATP + L-Aspartate <=> ADP + 4-Phospho-L-aspartate (R00480, EC 2.7.2.4). Catalysed by aspartate kinase: UCREL1_9510.
(2) 4-Phospho-L-aspartate <=> L-Aspartate 4-semialdehyde. L-Aspartate 4-semialdehyde + Orthophosphate + NADP+ <=> 4-Phospho-L-aspartate + NADPH + H+ (R02291, EC 1.2.1.11). Catalysed by aspartate-semialdehyde dehydrogenase: UCREL1_1217.
(3) L-Aspartate 4-semialdehyde <=> L-Homoserine. L-Homoserine + NAD+ <=> L-Aspartate 4-semialdehyde + NADH + H+ (R01773, EC 1.1.1.3). Catalysed by homoserine dehydrogenase: UCREL1_2994. Alternatively: L-Homoserine + NADP+ <=> L-Aspartate 4-semialdehyde + NADPH + H+ (R01775, EC 1.1.1.3). Catalysed by homoserine dehydrogenase: UCREL1_2994.
(4) L-Homoserine <=> O-Succinyl-L-homoserine. Succinyl-CoA + L-Homoserine <=> CoA + O-Succinyl-L-homoserine (R01777, EC 2.3.1.46). Catalysed by homoserine O-acetyltransferase/O-succinyltransferase: UCREL1_3866.
(5) O-Succinyl-L-homoserine <=> L-Cystathionine. O-Succinyl-L-homoserine + L-Cysteine <=> L-Cystathionine + Succinate (R03260, EC 2.5.1.48). Catalysed by cystathionine gamma-synthase: UCREL1_1871, UCREL1_3408.
(6) From the product of step 3: L-Homoserine <=> O-Phospho-L-homoserine. ATP + L-Homoserine <=> ADP + O-Phospho-L-homoserine (R01771, EC 2.7.1.39). Catalysed by homoserine kinase: UCREL1_6754.
(7) O-Phospho-L-homoserine <=> L-Cystathionine. Reaction R13363.
(8) L-Cystathionine <=> L-Homocysteine. L-Cystathionine + H2O <=> L-Homocysteine + Ammonia + Pyruvate (R01286, EC 4.4.1.13). Catalysed by cysteine-S-conjugate beta-lyase: UCREL1_7917.
(9) L-Homocysteine <=> L-Methionine. 5-Methyltetrahydropteroyltri-L-glutamate + L-Homocysteine <=> Tetrahydropteroyltri-L-glutamate + L-Methionine (R04405, EC 2.1.1.14). Catalysed by 5-methyltetrahydropteroyltriglutamate--homocysteine methyltransferase: UCREL1_10612.

[Reaction sequence 10]
(1) ADP <=> dADP. dADP + Thioredoxin disulfide + H2O <=> Thioredoxin + ADP (R02017, EC 1.17.4.1). Catalysed by ribonucleoside-diphosphate reductase subunit M1: UCREL1_2597; ribonucleoside-diphosphate reductase subunit M2: UCREL1_2515.
(2) dADP <=> dATP. ATP + dADP <=> ADP + dATP (R01137, EC 2.7.4.6). Catalysed by nucleoside-diphosphate kinase: UCREL1_10256.
(3) New starting compound: GDP <=> dGDP. dGDP + Thioredoxin disulfide + H2O <=> GDP + Thioredoxin (R02019, EC 1.17.4.1). Catalysed by ribonucleoside-diphosphate reductase subunit M1: UCREL1_2597; ribonucleoside-diphosphate reductase subunit M2: UCREL1_2515.
(4) dGDP <=> dGTP. ATP + dGDP <=> ADP + dGTP (R01857, EC 2.7.4.6). Catalysed by nucleoside-diphosphate kinase: UCREL1_10256.
(5) New starting compound: CDP <=> dCDP. dCDP + Thioredoxin disulfide + H2O <=> Thioredoxin + CDP (R02024, EC 1.17.4.1). Catalysed by ribonucleoside-diphosphate reductase subunit M1: UCREL1_2597; ribonucleoside-diphosphate reductase subunit M2: UCREL1_2515.
(6) dCDP <=> dCTP. ATP + dCDP <=> ADP + dCTP (R02326, EC 2.7.4.6). Catalysed by nucleoside-diphosphate kinase: UCREL1_10256.
(7) New starting compound: UDP <=> dUDP. dUDP + Thioredoxin disulfide + H2O <=> Thioredoxin + UDP (R02018, EC 1.17.4.1). Catalysed by ribonucleoside-diphosphate reductase subunit M1: UCREL1_2597; ribonucleoside-diphosphate reductase subunit M2: UCREL1_2515.
(8) dUDP <=> dUTP. ATP + dUDP <=> ADP + dUTP (R02331, EC 2.7.4.6). Catalysed by nucleoside-diphosphate kinase: UCREL1_10256.

[Reaction sequence 11 (genes listed for only part of it)]
(1) L-Methionine <=> S-Adenosyl-L-methionine. Orthophosphate + Diphosphate + S-Adenosyl-L-methionine <=> ATP + L-Methionine + H2O (R00177, EC 2.5.1.6). Catalysed by S-adenosylmethionine synthetase: UCREL1_4637.
(2) S-Adenosyl-L-methionine <=> S-Adenosylmethioninamine. S-Adenosyl-L-methionine + H+ <=> S-Adenosylmethioninamine + CO2 (R00178, EC 4.1.1.50). Catalysed by S-adenosylmethionine decarboxylase: UCREL1_3626.
(3) S-Adenosylmethioninamine <=> 5'-Methylthioadenosine. S-Adenosylmethioninamine + Putrescine <=> 5'-Methylthioadenosine + Spermidine (R01920, EC 2.5.1.16). Catalysed by spermidine synthase: UCREL1_1929.
(4) 5'-Methylthioadenosine <=> 5-Methylthio-D-ribose. Reaction R01401.
(5) 5-Methylthio-D-ribose <=> S-Methyl-5-thio-D-ribose 1-phosphate. Reaction R04143.
- Alternative to steps 4-5: 5'-Methylthioadenosine <=> S-Methyl-5-thio-D-ribose 1-phosphate. 5'-Methylthioadenosine + Orthophosphate <=> Adenine + S-Methyl-5-thio-D-ribose 1-phosphate (R01402, EC 2.4.2.28). Catalysed by 5'-methylthioadenosine phosphorylase: UCREL1_4989.
(6) S-Methyl-5-thio-D-ribose 1-phosphate <=> S-Methyl-5-thio-D-ribulose 1-phosphate (R04420, EC 5.3.1.23). Catalysed by methylthioribose-1-phosphate isomerase: UCREL1_2577.
(7) S-Methyl-5-thio-D-ribulose 1-phosphate <=> 2,3-Diketo-5-methylthiopentyl-1-phosphate. S-Methyl-5-thio-D-ribulose 1-phosphate <=> 2,3-Diketo-5-methylthiopentyl-1-phosphate + H2O (R07392, EC 4.2.1.109). Catalysed by methylthioribulose-1-phosphate dehydratase: UCREL1_1669.
(8) 2,3-Diketo-5-methylthiopentyl-1-phosphate <=> 2-Hydroxy-3-keto-5-methylthiopentenyl-1-phosphate. Reaction R07393.
(9) 2-Hydroxy-3-keto-5-methylthiopentenyl-1-phosphate <=> 1,2-Dihydroxy-5-(methylthio)pent-1-en-3-one. Reaction R07394.
- Alternative to steps 8-9: 2,3-Diketo-5-methylthiopentyl-1-phosphate <=> 1,2-Dihydroxy-5-(methylthio)pent-1-en-3-one. 2,3-Diketo-5-methylthiopentyl-1-phosphate + H2O <=> 1,2-Dihydroxy-5-(methylthio)pent-1-en-3-one + Orthophosphate (R07395, EC 3.1.3.77). Catalysed by enolase-phosphatase E1: UCREL1_3661.
(10) 1,2-Dihydroxy-5-(methylthio)pent-1-en-3-one <=> 4-Methylthio-2-oxobutanoic acid. 1,2-Dihydroxy-5-(methylthio)pent-1-en-3-one + Oxygen <=> 4-Methylthio-2-oxobutanoic acid + Formate (R07364, EC 1.13.11.54). Catalysed by 1,2-dihydroxy-3-keto-5-methylthiopentene dioxygenase: UCREL1_4908.
(11) 4-Methylthio-2-oxobutanoic acid => L-Methionine. Reaction R07396 or R12507.

[Reaction sequence 12]
(1) Oxaloacetate + Acetyl-CoA <=> Citrate. Citrate + CoA <=> Acetyl-CoA + H2O + Oxaloacetate (R00351, EC 2.3.3.1). Catalysed by citrate synthase: UCREL1_10582, UCREL1_2865, UCREL1_6742, UCREL1_7443, UCREL1_9269.
(2) Citrate <=> Isocitrate. Citrate <=> cis-Aconitate + H2O (R01325, EC 4.2.1.3). Catalysed by aconitate hydratase: UCREL1_7711. Then: Isocitrate <=> cis-Aconitate + H2O (R01900, EC 4.2.1.3). Catalysed by aconitate hydratase: UCREL1_7711. Alternatively: Citrate <=> Isocitrate (R01324, EC 4.2.1.3). Catalysed by aconitate hydratase: UCREL1_7711.
(3) Isocitrate <=> 2-Oxoglutarate. Isocitrate + NADP+ <=> Oxalosuccinate + NADPH + H+ (R01899, EC 1.1.1.42). Catalysed by isocitrate dehydrogenase: UCREL1_8502. Then: Oxalosuccinate <=> 2-Oxoglutarate + CO2 (R00268, EC 1.1.1.42). Catalysed by isocitrate dehydrogenase: UCREL1_8502. Alternatively: Isocitrate + NADP+ <=> 2-Oxoglutarate + CO2 + NADPH + H+ (R00267, EC 1.1.1.42). Catalysed by isocitrate dehydrogenase: UCREL1_8502. Alternatively: Isocitrate + NAD+ <=> 2-Oxoglutarate + CO2 + NADH + H+ (R00709, EC 1.1.1.41). Catalysed by isocitrate dehydrogenase (NAD+): UCREL1_10632, UCREL1_5833.

[Reaction sequence 13]
(1) Oxaloacetate <=> Phosphoenolpyruvate. ATP + Oxaloacetate <=> ADP + Phosphoenolpyruvate + CO2 (R00341, EC 4.1.1.49). Catalysed by phosphoenolpyruvate carboxykinase (ATP): UCREL1_10072.
(2) Phosphoenolpyruvate <=> 2-Phospho-D-glycerate. Reaction R00658 (UCREL1_4680), as in step 9 of reaction sequence 7.
(3) 2-Phospho-D-glycerate <=> 3-Phospho-D-glycerate. Reaction R01518 (UCREL1_7434), as in step 8 of reaction sequence 7.
(4) 3-Phospho-D-glycerate <=> 3-Phospho-D-glyceroyl phosphate. Reaction R01512 (UCREL1_4443), as in step 7 of reaction sequence 7.
(5) 3-Phospho-D-glyceroyl phosphate <=> D-Glyceraldehyde 3-phosphate. Reaction R01061 (UCREL1_6357), as in step 6 of reaction sequence 7.
(6) D-Glyceraldehyde 3-phosphate <=> Glycerone phosphate. Reaction R01015 (UCREL1_8308, UCREL1_9083), as in step 5 of reaction sequence 7.
(7) Glycerone phosphate + D-Glyceraldehyde 3-phosphate <=> D-Fructose 1,6-bisphosphate. Reaction R01068 (UCREL1_2270, UCREL1_3713, UCREL1_3870, UCREL1_9086), as in step 4 of reaction sequence 7.
(8) D-Fructose 1,6-bisphosphate <=> D-Fructose 6-phosphate. D-Fructose 1,6-bisphosphate + H2O <=> D-Fructose 6-phosphate + Orthophosphate (R00762, EC 3.1.3.11). Catalysed by fructose-1,6-bisphosphatase I: UCREL1_5939.

[Reaction sequence 14]
(1) Phosphoenolpyruvate + D-Erythrose 4-phosphate <=> 2-Dehydro-3-deoxy-D-arabino-heptonate 7-phosphate. Phosphoenolpyruvate + D-Erythrose 4-phosphate + H2O <=> 2-Dehydro-3-deoxy-D-arabino-heptonate 7-phosphate + Orthophosphate (R01826, EC 2.5.1.54). Catalysed by 3-deoxy-7-phosphoheptulonate synthase: UCREL1_2280, UCREL1_4761, UCREL1_969.
(2) 2-Dehydro-3-deoxy-D-arabino-heptonate 7-phosphate <=> 3-Dehydroquinate. 2-Dehydro-3-deoxy-D-arabino-heptonate 7-phosphate <=> 3-Dehydroquinate + Orthophosphate (R03083, EC 4.2.3.4). Catalysed by pentafunctional AROM polypeptide: UCREL1_11577.
(3) 3-Dehydroquinate <=> 3-Dehydroshikimate. 3-Dehydroquinate <=> 3-Dehydroshikimate + H2O (R03084, EC 4.2.1.10). Catalysed by 3-dehydroquinate dehydratase II: UCREL1_7616; pentafunctional AROM polypeptide: UCREL1_11577.
(4) 3-Dehydroshikimate <=> Shikimate. Shikimate + NADP+ <=> 3-Dehydroshikimate + NADPH + H+ (R02413, EC 1.1.1.25). Catalysed by pentafunctional AROM polypeptide: UCREL1_11577.
(5) Shikimate <=> Shikimate 3-phosphate. ATP + Shikimate <=> ADP + Shikimate 3-phosphate (R02412, EC 2.7.1.71). Catalysed by pentafunctional AROM polypeptide: UCREL1_11577.
(6) Shikimate 3-phosphate <=> 5-O-(1-Carboxyvinyl)-3-phosphoshikimate. Phosphoenolpyruvate + Shikimate 3-phosphate <=> Orthophosphate + 5-O-(1-Carboxyvinyl)-3-phosphoshikimate (R03460, EC 2.5.1.19). Catalysed by pentafunctional AROM polypeptide: UCREL1_11577.
(7) 5-O-(1-Carboxyvinyl)-3-phosphoshikimate <=> Chorismate. 5-O-(1-Carboxyvinyl)-3-phosphoshikimate <=> Chorismate + Orthophosphate (R01714, EC 4.2.3.5). Catalysed by chorismate synthase: UCREL1_2613.

[Reaction sequence 15]
(1) Acetyl-CoA <=> Acetoacetyl-CoA. Reaction R00238 (UCREL1_2449, UCREL1_5093, UCREL1_10554, UCREL1_2946, UCREL1_908), as in step 28 of reaction sequence 2.
(2) Acetoacetyl-CoA + Acetyl-CoA <=> (S)-3-Hydroxy-3-methylglutaryl-CoA. (S)-3-Hydroxy-3-methylglutaryl-CoA + CoA <=> Acetyl-CoA + H2O + Acetoacetyl-CoA (R01978, EC 2.3.3.10). Catalysed by hydroxymethylglutaryl-CoA synthase: UCREL1_9429.
(3) (S)-3-Hydroxy-3-methylglutaryl-CoA <=> (R)-Mevalonate. (R)-Mevalonate + CoA + 2 NADP+ <=> (S)-3-Hydroxy-3-methylglutaryl-CoA + 2 NADPH + 2 H+ (R02082, EC 1.1.1.34). Catalysed by hydroxymethylglutaryl-CoA reductase (NADPH): UCREL1_10439.
(4) (R)-Mevalonate <=> (R)-5-Phosphomevalonate. ATP + (R)-Mevalonate <=> ADP + (R)-5-Phosphomevalonate (R02245, EC 2.7.1.36). Catalysed by mevalonate kinase: UCREL1_3996.
(5) (R)-5-Phosphomevalonate <=> (R)-5-Diphosphomevalonate. ATP + (R)-5-Phosphomevalonate <=> ADP + (R)-5-Diphosphomevalonate (R03245, EC 2.7.4.2). Catalysed by phosphomevalonate kinase: UCREL1_9351.
(6) (R)-5-Diphosphomevalonate <=> Isopentenyl diphosphate. ATP + (R)-5-Diphosphomevalonate <=> ADP + Orthophosphate + Isopentenyl diphosphate + CO2 (R01121, EC 4.1.1.33). Catalysed by diphosphomevalonate decarboxylase: UCREL1_11668.
(7) Isopentenyl diphosphate <=> Dimethylallyl diphosphate (R01123, EC 5.3.3.2). Catalysed by isopentenyl-diphosphate Delta-isomerase: UCREL1_7026.

[Reaction sequence 16]
(1) Chorismate <=> Anthranilate. Chorismate + Ammonia <=> Anthranilate + Pyruvate + H2O (R00985, EC 4.1.3.27). Catalysed by anthranilate synthase component I: UCREL1_4920; anthranilate synthase / indole-3-glycerol phosphate synthase / phosphoribosylanthranilate isomerase: UCREL1_8314. Alternatively: Chorismate + L-Glutamine <=> Anthranilate + Pyruvate + L-Glutamate (R00986, EC 4.1.3.27). Catalysed by anthranilate synthase component I: UCREL1_4920; anthranilate synthase / indole-3-glycerol phosphate synthase / phosphoribosylanthranilate isomerase: UCREL1_8314.
(2) Anthranilate <=> N-(5-Phospho-D-ribosyl)anthranilate. N-(5-Phospho-D-ribosyl)anthranilate + Diphosphate <=> Anthranilate + 5-Phospho-alpha-D-ribose 1-diphosphate (R01073, EC 2.4.2.18). Catalysed by anthranilate phosphoribosyltransferase: UCREL1_5592.
(3) N-(5-Phospho-D-ribosyl)anthranilate <=> 1-(2-Carboxyphenylamino)-1-deoxy-D-ribulose 5-phosphate (R03509, EC 5.3.1.24). Catalysed by anthranilate synthase / indole-3-glycerol phosphate synthase / phosphoribosylanthranilate isomerase: UCREL1_8314.
(4) 1-(2-Carboxyphenylamino)-1-deoxy-D-ribulose 5-phosphate <=> Indoleglycerol phosphate. 1-(2-Carboxyphenylamino)-1-deoxy-D-ribulose 5-phosphate <=> Indoleglycerol phosphate + CO2 + H2O (R03508, EC 4.1.1.48). Catalysed by anthranilate synthase / indole-3-glycerol phosphate synthase / phosphoribosylanthranilate isomerase: UCREL1_8314.
(5) Indoleglycerol phosphate <=> L-Tryptophan. L-Serine + Indoleglycerol phosphate <=> L-Tryptophan + D-Glyceraldehyde 3-phosphate + H2O (R02722, EC 4.2.1.20). Catalysed by tryptophan synthase: UCREL1_3282.

[Reaction sequence 17]
(1) 2-Oxoglutarate + Enzyme N6-(lipoyl)lysine => [Dihydrolipoyllysine-residue succinyltransferase] S-succinyldihydrolipoyllysine. 2-Oxoglutarate + Thiamin diphosphate <=> 3-Carboxy-1-hydroxypropyl-ThPP + CO2 (R00621, EC 1.2.4.2). Catalysed by 2-oxoglutarate dehydrogenase E1 component: UCREL1_930. Then: 3-Carboxy-1-hydroxypropyl-ThPP + Enzyme N6-(lipoyl)lysine <=> [Dihydrolipoyllysine-residue succinyltransferase] S-succinyldihydrolipoyllysine + Thiamin diphosphate (R03316, EC 1.2.4.2). Catalysed by 2-oxoglutarate dehydrogenase E1 component: UCREL1_930. Alternatively: 2-Oxoglutarate + Enzyme N6-(lipoyl)lysine <=> [Dihydrolipoyllysine-residue succinyltransferase] S-succinyldihydrolipoyllysine + CO2 (R01700, EC 1.2.4.2). Catalysed by 2-oxoglutarate dehydrogenase E1 component: UCREL1_930.
(2) [Dihydrolipoyllysine-residue succinyltransferase] S-succinyldihydrolipoyllysine => Succinyl-CoA + Enzyme N6-(dihydrolipoyl)lysine. Succinyl-CoA + Enzyme N6-(dihydrolipoyl)lysine <=> CoA + [Dihydrolipoyllysine-residue succinyltransferase] S-succinyldihydrolipoyllysine (R02570, EC 2.3.1.61). Catalysed by 2-oxoglutarate dehydrogenase E2 component (dihydrolipoamide succinyltransferase): UCREL1_3401.
(3) Enzyme N6-(dihydrolipoyl)lysine <=> Enzyme N6-(lipoyl)lysine. Enzyme N6-(dihydrolipoyl)lysine + NAD+ <=> Enzyme N6-(lipoyl)lysine + NADH + H+ (R07618, EC 1.8.1.4). Catalysed by dihydrolipoyl dehydrogenase: UCREL1_3410.
(4) Succinyl-CoA <=> Succinate. GTP + Succinate + CoA <=> GDP + Orthophosphate + Succinyl-CoA (R00432, EC 6.2.1.4). Catalysed by succinyl-CoA synthetase alpha subunit: UCREL1_2442; succinyl-CoA synthetase beta subunit: UCREL1_4312. Alternatively: ITP + Succinate + CoA <=> IDP + Orthophosphate + Succinyl-CoA (R00727, EC 6.2.1.4). Catalysed by succinyl-CoA synthetase alpha subunit: UCREL1_2442; succinyl-CoA synthetase beta subunit: UCREL1_4312.
(5) Succinate <=> Fumarate. Quinone + Succinate <=> Hydroquinone + Fumarate (R02164, EC 1.3.5.1). Catalysed by succinate dehydrogenase (ubiquinone) flavoprotein subunit: UCREL1_6930; succinate dehydrogenase (ubiquinone) iron-sulfur subunit: UCREL1_7190.
(6) Fumarate <=> (S)-Malate. (S)-Malate <=> Fumarate + H2O (R01082, EC 4.2.1.2). Catalysed by fumarate hydratase, class II: UCREL1_9043.
(7) (S)-Malate <=> Oxaloacetate. (S)-Malate + NAD+ <=> Oxaloacetate + NADH + H+ (R00342, EC 1.1.1.37). Catalysed by malate dehydrogenase: UCREL1_10298, UCREL1_10320.

[Reaction sequence 18]
(1) Acetyl-CoA + Oxaloacetate <=> Citrate. Reaction R00351 (UCREL1_10582, UCREL1_2865, UCREL1_6742, UCREL1_7443, UCREL1_9269), as in step 1 of reaction sequence 12.
(2) Citrate <=> cis-Aconitate. Reaction R01325 (UCREL1_7711), as in step 2 of reaction sequence 12.
(3) cis-Aconitate <=> Isocitrate. Reaction R01900 (UCREL1_7711), as in step 2 of reaction sequence 12.
(4) Isocitrate <=> Glyoxylate. Isocitrate <=> Succinate + Glyoxylate (R00479, EC 4.1.3.1). Catalysed by isocitrate/methylisocitrate lyase: UCREL1_10049, UCREL1_6705.
(5) Acetyl-CoA + Glyoxylate <=> (S)-Malate. (S)-Malate + CoA <=> Acetyl-CoA + H2O + Glyoxylate (R00472, EC 2.3.3.9). Catalysed by malate synthase: UCREL1_9042.
(6) (S)-Malate <=> Oxaloacetate. Reaction R00342 (UCREL1_10298, UCREL1_10320), as in step 7 of reaction sequence 17.

[Reaction sequence 19]
(1) Propanoyl-CoA <=> Propenoyl-CoA. Propanoyl-CoA + Oxygen <=> Propenoyl-CoA + Hydrogen peroxide (R12356, EC 1.3.3.6). Catalysed by acyl-CoA oxidase: UCREL1_10025, UCREL1_4033.
(2) Propenoyl-CoA <=> 3-Hydroxypropionyl-CoA. 3-Hydroxypropionyl-CoA <=> Propenoyl-CoA + H2O (R03045, EC 4.2.1.17, 4.2.1.-). Catalysed by enoyl-CoA hydratase: UCREL1_536, UCREL1_6082; multifunctional beta-oxidation protein: UCREL1_3452.
(3) 3-Hydroxypropionyl-CoA <=> 3-Hydroxypropanoate. 3-Hydroxypropanoate + CoA <=> 3-Hydroxypropionyl-CoA + H2O (R03158, EC 3.1.2.4). Catalysed by 3-hydroxyisobutyryl-CoA hydrolase: UCREL1_5452.
(4) 3-Hydroxypropanoate <=> 3-Oxopropanoate. 3-Hydroxypropanoate + NAD+ <=> 3-Oxopropanoate + NADH + H+ (R01608, EC 1.1.1.59). Catalysed by 3-hydroxyisobutyrate/3-hydroxypropionate dehydrogenase: UCREL1_3303, UCREL1_4347, UCREL1_4352.
(5) 3-Oxopropanoate <=> Acetyl-CoA. 3-Oxopropanoate + CoA + NAD+ <=> Acetyl-CoA + CO2 + NADH + H+ (R00705, EC 1.2.1.18, 1.2.1.27). Catalysed by malonate-semialdehyde dehydrogenase (acetylating) / methylmalonate-semialdehyde dehydrogenase: UCREL1_10074, UCREL1_6771, UCREL1_7827. Alternatively: 3-Oxopropanoate + CoA + NADP+ <=> Acetyl-CoA + CO2 + NADPH + H+ (R00706, EC 1.2.1.18). Catalysed by malonate-semialdehyde dehydrogenase (acetylating) / methylmalonate-semialdehyde dehydrogenase: UCREL1_10074, UCREL1_6771, UCREL1_7827.

[Reaction sequence 20 (genes listed for only part of it)]
(1) Geranylgeranyl diphosphate <=> Prephytoene diphosphate. 2 Geranylgeranyl diphosphate <=> Diphosphate + Prephytoene diphosphate (R02065, EC 2.5.1.32). Catalysed by 15-cis-phytoene synthase / lycopene beta-cyclase: UCREL1_6075.
(2) Prephytoene diphosphate <=> 15-cis-Phytoene. Prephytoene diphosphate <=> Diphosphate + 15-cis-Phytoene (R04218, EC 2.5.1.32). Catalysed by 15-cis-phytoene synthase / lycopene beta-cyclase: UCREL1_6075.
(3) 15-cis-Phytoene <=> 15,9'-dicis-Phytofluene. Reaction R09653.
(4) 15,9'-dicis-Phytofluene <=> 9,15,9'-tricis-zeta-Carotene. Reaction R09654.
(5) 9,15,9'-tricis-zeta-Carotene <=> 9,9'-dicis-zeta-Carotene. Reaction R09655.
(6) 9,9'-dicis-zeta-Carotene <=> 7,9,9'-tricis-Neurosporene. Reaction R09656.
(7) 7,9,9'-tricis-Neurosporene <=> 7,9,7',9'-tetracis-Lycopene. Reaction R09658.
(8) 7,9,7',9'-tetracis-Lycopene <=> Lycopene. Reaction R07512.
(9) From the product of step 2: 15-cis-Phytoene <=> all-trans-Phytofluene. 15-cis-Phytoene + Acceptor <=> all-trans-Phytofluene + Reduced acceptor (R09692, EC 1.3.99.30). Catalysed by phytoene desaturase (3,4-didehydrolycopene-forming): UCREL1_7363.
(10) all-trans-Phytofluene <=> all-trans-zeta-Carotene. all-trans-Phytofluene + Acceptor <=> all-trans-zeta-Carotene + Reduced acceptor (R04787, EC 1.3.99.30). Catalysed by phytoene desaturase (3,4-didehydrolycopene-forming): UCREL1_7363.
(11) all-trans-zeta-Carotene <=> all-trans-Neurosporene. all-trans-zeta-Carotene + Reduced acceptor + Oxygen <=> all-trans-Neurosporene + 2 H2O + Acceptor (R04798, EC 1.3.99.30). Catalysed by phytoene desaturase (3,4-didehydrolycopene-forming): UCREL1_7363.
(12) all-trans-Neurosporene <=> Lycopene. all-trans-Neurosporene + Reduced acceptor + Oxygen <=> Lycopene + Acceptor + 2 H2O (R04800, EC 1.3.99.30). Catalysed by phytoene desaturase (3,4-didehydrolycopene-forming): UCREL1_7363.

[Reaction sequence 21]
(1) UDP <=> dUDP. Reaction R02018 (UCREL1_2597, UCREL1_2515), as in step 7 of reaction sequence 10.
(2) dUDP <=> dUTP. Reaction R02331 (UCREL1_10256), as in step 8 of reaction sequence 10.
(3) dUTP <=> dUMP. dUTP + H2O <=> dUMP + Diphosphate (R02100, EC 3.6.1.23). Catalysed by dUTP diphosphatase: UCREL1_1254.
(4) dUMP <=> dTMP. dUMP + 5,10-Methylenetetrahydrofolate <=> Dihydrofolate + dTMP (R02101, EC 2.1.1.45). Catalysed by thymidylate synthase: UCREL1_3522.
(5) dTMP <=> dTDP. ATP + dTMP <=> ADP + dTDP (R02094, EC 2.7.4.9). Catalysed by dTMP kinase: UCREL1_3631.
(6) dTDP <=> dTTP. ATP + dTDP <=> ADP + dTTP (R02093, EC 2.7.4.6). Catalysed by nucleoside-diphosphate kinase: UCREL1_10256.

[Reaction sequence 22]
(1) IMP <=> Xanthosine 5'-phosphate. IMP + NAD+ + H2O <=> Xanthosine 5'-phosphate + NADH + H+ (R01130, EC 1.1.1.205). Catalysed by IMP dehydrogenase: UCREL1_10334.
(2) Xanthosine 5'-phosphate <=> GMP. ATP + Xanthosine 5'-phosphate + Ammonia <=> AMP + Diphosphate + GMP (R01230, EC 6.3.5.2). Catalysed by GMP synthase (glutamine-hydrolysing): UCREL1_8952. Alternatively: ATP + Xanthosine 5'-phosphate + L-Glutamine + H2O <=> AMP + Diphosphate + GMP + L-Glutamate (R01231, EC 6.3.5.2). Catalysed by GMP synthase (glutamine-hydrolysing): UCREL1_8952.
(3) GMP <=> GDP. ATP + GMP <=> ADP + GDP (R00332, EC 2.7.4.8). Catalysed by guanylate kinase: UCREL1_3248.
(4) GDP <=> GTP. ATP + GDP <=> ADP + GTP (R00330, EC 2.7.4.6). Catalysed by nucleoside-diphosphate kinase: UCREL1_10256.

[Reaction sequence 23]
(1) UMP <=> UDP. ATP + UMP <=> ADP + UDP (R00158, EC 2.7.4.14). Catalysed by UMP-CMP kinase: UCREL1_11246.
(2) UDP <=> UTP. ATP + UDP <=> ADP + UTP (R00156, EC 2.7.4.6). Catalysed by nucleoside-diphosphate kinase: UCREL1_10256.
(3) UTP <=> CTP. ATP + UTP + Ammonia <=> ADP + Orthophosphate + CTP (R00571, EC 6.3.4.2). Catalysed by CTP synthase: UCREL1_3290. Alternatively: ATP + UTP + L-Glutamine + H2O <=> ADP + Orthophosphate + CTP + L-Glutamate (R00573, EC 6.3.4.2). Catalysed by CTP synthase: UCREL1_3290.
(4) CTP <=> CDP. ATP + CDP <=> ADP + CTP (R00570, EC 2.7.4.6). Catalysed by nucleoside-diphosphate kinase: UCREL1_10256.

[Reaction sequence 24]
(1) Tetrahydrofolate <=> 5,10-Methylenetetrahydrofolate. 5,10-Methylenetetrahydrofolate + Glycine + H2O <=> Tetrahydrofolate + L-Serine (R00945, EC 2.1.2.1). Catalysed by glycine hydroxymethyltransferase: UCREL1_3090, UCREL1_7810.
(2) 5,10-Methylenetetrahydrofolate <=> 5,10-Methenyltetrahydrofolate. 5,10-Methylenetetrahydrofolate + NADP+ <=> 5,10-Methenyltetrahydrofolate + NADPH (R01220, EC 1.5.1.5). Catalysed by methylenetetrahydrofolate dehydrogenase (NADP+) / methenyltetrahydrofolate cyclohydrolase / formyltetrahydrofolate synthetase: UCREL1_10121. Alternatively: 5,10-Methylenetetrahydrofolate + NAD+ <=> 5,10-Methenyltetrahydrofolate + NADH (R01218, EC 1.5.1.15). Catalysed by methylenetetrahydrofolate dehydrogenase (NAD+): UCREL1_556.
(3) 5,10-Methenyltetrahydrofolate <=> 10-Formyltetrahydrofolate. 5,10-Methenyltetrahydrofolate + H2O <=> 10-Formyltetrahydrofolate + H+ (R01655, EC 3.5.4.9). Catalysed by methylenetetrahydrofolate dehydrogenase (NADP+) / methenyltetrahydrofolate cyclohydrolase / formyltetrahydrofolate synthetase: UCREL1_10121.
(4) 10-Formyltetrahydrofolate <=> Tetrahydrofolate. Tetrahydrofolate + Formate + ATP <=> ADP + Orthophosphate + 10-Formyltetrahydrofolate (R00943, EC 6.3.4.3). Catalysed by methylenetetrahydrofolate dehydrogenase (NADP+) / methenyltetrahydrofolate cyclohydrolase / formyltetrahydrofolate synthetase: UCREL1_10121.

[Reaction sequence 25]
(1) Pimeloyl-[acyl-carrier protein] <=> 8-Amino-7-oxononanoate. Pimeloyl-[acyl-carrier protein] + L-Alanine <=> 8-Amino-7-oxononanoate + Acyl-carrier protein + CO2 (R10124, EC 2.3.1.47). Catalysed by 8-amino-7-oxononanoate synthase: UCREL1_1434, UCREL1_2749.
(2) New starting compound: Pimeloyl-CoA <=> 8-Amino-7-oxononanoate. Pimeloyl-CoA + L-Alanine <=> 8-Amino-7-oxononanoate + CoA + CO2 (R03210, EC 2.3.1.47). Catalysed by 8-amino-7-oxononanoate synthase: UCREL1_1434, UCREL1_2749.
(3) 8-Amino-7-oxononanoate <=> 7,8-Diaminononanoate. S-Adenosyl-L-methionine + 8-Amino-7-oxononanoate <=> S-Adenosyl-4-methylthio-2-oxobutanoate + 7,8-Diaminononanoate (R03231, EC 2.6.1.62). Catalysed by bifunctional dethiobiotin synthetase / spermidine---8-amino-7-oxononanoate transaminase: UCREL1_348.
(4) 7,8-Diaminononanoate <=> Dethiobiotin. ATP + 7,8-Diaminononanoate + CO2 <=> ADP + Orthophosphate + Dethiobiotin (R03182, EC 6.3.3.3). Catalysed by bifunctional dethiobiotin synthetase / spermidine---8-amino-7-oxononanoate transaminase: UCREL1_348.
(5) Dethiobiotin <=> Biotin. Dethiobiotin + Sulfur donor + 2 S-Adenosyl-L-methionine + 2 e- + 2 H+ <=> Biotin + 2 L-Methionine + 2 5'-Deoxyadenosine (R01078, EC 2.8.1.6). Catalysed by biotin synthase: UCREL1_349.

[Reaction sequence 26]
(1) Palmitoyl-CoA <=> 3-Dehydrosphinganine. Palmitoyl-CoA + L-Serine <=> 3-Dehydrosphinganine + CoA + CO2 (R01281, EC 2.3.1.50). Catalysed by serine palmitoyltransferase: UCREL1_10093, UCREL1_7700.

The pathway described above: Metabolic pathways - Eutypa lata
KEGG pathway ela01100
